Model Exported from COBRA Toolbox (Ampholyt/ppa-yli-comparison), a genome-scale metabolic model of Yarrowia lipolytica CLIB122: subsystems with one or two reactions

Starch Metabolism
1. Endo 1 3 beta glucan glucohydrase
   1 3 beta D Glucan + H2O => D_Glucose  (cytoplasm)
   Genes: COBRAProtein535
2. Exo 1 3 beta glucan glucohydrase
   1 3 beta D Glucan + H2O => D_Glucose  (extracellular)
   Genes: COBRAProtein535

biomass
1. biomass yarrowia carbon limiting
   0.943397 1 3 beta D Glucan + 23.09 H2O + 0.186531 L_Aspartate + 23.09 ATP + 0.0554013 AMP + 0.00685989 Trehalose + 0.243904 L_Glutamate + 0.125563 L_Arginine + 0.243866 L_Glutamine + 0.567939 L_Alanine + 0.509943 Glycine + 0.0442318 L_Methionine + 0.206372 L_Proline + 0.186498 L_Asparagine + 0.0572103 CMP + 0.00363156 L_Cysteine + 0.0100696 dAMP + 0.0104363 dCMP + 0.00922631 dGMP + 0.010353 dTMP + 0.0352507 Ergosterol + 0.868358 Chitin monomer + 0.050871 GMP + 0.0538811 L_Histidine + 0.0905662 L_Isoleucine + 0.19455 L_Leucine + 0.275005 L_Lysine + 0.235849 Mannan + 5.8e-05 Phosphatidate yeast specific + 0.000346485 Phosphatidylcholine yeast specific + 0.000236765 phosphatidylethanolamine yeast specific + 0.0825706 L_Phenylalanine + 3.5e-05 phosphatidylserine yeast specific + 7.5e-05 phosphatidyl 1D myo inositol yeast specific + 0.284699 L_Serine + 0.02 Sulfate + 0.210543 L_Threonine + 0.000234034 triglyceride yeast specific + 0.00215445 L_Tryptophan + 0.0412823 L_Tyrosine + 0.0593634 UMP + 0.172773 L_Valine + 0.00302929 zymosterol => 23.09 H + 23.09 Phosphate + 23.09 ADP + Biomass: total  (cytoplasm)
2. biomass yarrowia nitrogen limiting
   0.257114 1 3 beta D Glucan + 20.31 H2O + 0.0262877 L_Aspartate + 20.31 ATP + 0.00143204 AMP + 0.0018698 Trehalose + 0.0321922 L_Glutamate + 0.0180653 L_Arginine + 0.0321922 L_Glutamine + 0.09496 L_Alanine + 0.0826186 Glycine + 0.00285954 L_Methionine + 0.0286881 L_Proline + 0.0262877 L_Asparagine + 0.00147812 CMP + 0.000519556 L_Cysteine + 0.0165139 dAMP + 0.0171067 dCMP + 0.0151347 dGMP + 0.0169755 dTMP + 0.0606508 Ergosterol + 0.236682 Chitin monomer + 0.00131524 GMP + 0.00703108 L_Histidine + 0.0137338 L_Isoleucine + 0.0288883 L_Leucine + 0.0315278 L_Lysine + 0.0642783 Mannan + 8.46894e-05 Phosphatidate yeast specific + 0.000577881 Phosphatidylcholine yeast specific + 0.000577881 phosphatidylethanolamine yeast specific + 0.0120134 L_Phenylalanine + 0.000109598 phosphatidylserine yeast specific + 0.00012554 phosphatidyl 1D myo inositol yeast specific + 0.0467481 L_Serine + 0.02 Sulfate + 0.0317907 L_Threonine + 0.000389106 triglyceride yeast specific + 0.000287711 L_Tryptophan + 0.00623786 L_Tyrosine + 0.0015337 UMP + 0.0259463 L_Valine + 0.00348438 zymosterol => 20.31 H + 20.31 Phosphate + 20.31 ADP  (cytoplasm)

Asparagine metabolism
1. Asparaginyl tRNA synthetase, EC 6.1.1.22
   ATP + L_Asparagine + tRNA Asn => AMP + Diphosphate + L Asparaginyl tRNA Asn  (cytoplasm)
   Genes: COBRAProtein364 and COBRAProtein365
2. asparaginyl tRNA synthetase miotchondrial, EC 6.1.1.22
   ATP + L_Asparagine + tRNA Asn => AMP + Diphosphate + L Asparaginyl tRNA Asn  (mitochondrion)
   Genes: COBRAProtein364

Aminosugar Metabolism
1. chitin deacetylase
   H2O + Chitin monomer => H + Acetate + Chitosan  (cytoplasm)
   Genes: COBRAProtein640

Methane Metabolism
1. S Formylglutathione hydralase
   H2O + S_Formylglutathione <=> H + Formate + Reduced_glutathione  (cytoplasm)
   Genes: COBRAProtein215
2. formate dehydrogenase, EC 1.2.1.2
   NAD+ + Formate => CO2 + Nicotinamide adenine dinucleotide reduced  (cytoplasm)
   Genes: COBRAProtein29 or COBRAProtein146 or COBRAProtein182 or COBRAProtein197 or COBRAProtein402 or COBRAProtein573 or COBRAProtein576

Glucosamine Metabolism
1. glucosamine 6 phosphate deaminase, EC 3.5.99.6
   H2O + D Glucosamine 6 phosphate => Ammonium + D Fructose 6 phosphate  (cytoplasm)
   Genes: COBRAProtein157

Mannitol Metabolism
1. mannitol 1 phosphate 5 dehydrogenase, EC 1.1.1.17
   NAD+ + D Mannitol 1 phosphate <=> H + Nicotinamide adenine dinucleotide reduced + D Fructose 6 phosphate  (cytoplasm)

Transport peroxisomal
1. oxygen transport peroxisome
   O2 [cytoplasm] <=> O2 [peroxisome]

Dicarboxylic acid degradation (C10DCA)
1. Dicarboxylic-acid--CoA ligase (decandioate)
   Coenzyme_A + ATP + Decanedioate <=> AMP + Diphosphate + Decanedioyl-Coa  (peroxisome)

Dicarboxylic acid degradation (C12DCA)
1. Dicarboxylic-acid--CoA ligase (dodecandioate)
   Coenzyme_A + ATP + Dodecanedioate <=> AMP + Diphosphate + Dodecanedioyl-Coa  (peroxisome)

Dicarboxylic acid degradation (C16DCA)
1. Dicarboxylic-acid--CoA ligase (hexadecandioate)
   Coenzyme_A + ATP + DHexadecanedioate <=> AMP + Diphosphate + Hexadecanedioyl-Coa  (peroxisome)